Histidine metabolism in Mycoplasmoides pneumoniae M129
Subsystem of 272634.6 (emmamglass/PATHGENN), a genome-scale metabolic model of Mycoplasmoides pneumoniae M129. It holds 5 reactions.
The model file names no subsystems; reactions are grouped by the subsystem or pathway that their identifiers have in BiGG, VMH, KEGG or MetaCyc, so a group may be only a fragment of its pathway.

- H2O + Phosphoribosyl-AMP ⇌ phosphoribosylformiminoaicar-phosphate in the cytosol. 1-(5-phospho-D-ribosyl)-AMP 1,6-hydrolase (EC 3.5.4.19), no gene assigned.
- phosphoribosylformiminoaicar-phosphate ⇌ phosphoribulosylformimino-AICAR-phosphate in the cytosol. N-(5'-Phospho-D-Ribosylformimino)-5-Amino-1- (5''-Phospho-D-Ribosyl)-4-Imidazolecarboxamide Ketol-Isomerase (EC 5.3.1.16), no gene assigned.
- L-histidinol-phosphate + H2O → Phosphate + L-Histidinol in the cytosol. L-Histidinol-phosphate phosphohydrolase (EC 3.1.3.15), no gene assigned.
- 2-Oxoglutarate + L-histidinol-phosphate ⇌ imidazole acetol-phosphate + L-Glutamate in the cytosol. 5-Amino-2-oxopentanoate:2-oxoglutarate aminotransferase (EC 2.6.1.9), no gene assigned.
- H+ + L-Histidine → Histamine + CO2 in the cytosol. L-Histidine Carboxy-Lyase (Histamine-Forming) (EC 4.1.1.22, 4.1.1.28), no gene assigned.